# De Novo Triacylglycerol Biosynthesis TG(8:0/17:0/i-24:0) (SMP0106460, PW107501)

Organism: Rattus norvegicus
Category: Metabolic

## Summary
A triglyceride (TG, triacylglycerol, TAG, or triacylglyceride) is an ester derived from glycerol and three fatty acids. Triglycerides are the main constituents of body fat in humans and other animals, as well as vegetable fat. They are also present in the blood to enable the bidirectional transference of adipose fat and blood glucose from the liver, and are a major component of human skin oils (Wikipedia). De novo biosynthesis of triglycerides is also known as the phosphatidic acid pathway, and it is mainly associated with the liver and adipose tissue. All membrane-localized enzymes are coloured dark green in the image. First, dihydroxyacetone phosphate (or glycerone phosphate) from glycolysis is used by the cytosolic enzyme glycerol-3-phosphate dehydrogenase [NAD(+)] to synthesize sn-glycerol 3-phosphate. Second, the mitochondrial outer membrane enzyme glycerol-3-phosphate acyltransferase esterifies an acyl-group to the sn-1 position of sn-glycerol 3-phosphate to form 1-acyl-sn-glycerol 3-phosphate (lysophosphatidic acid or LPA). The next three steps are localized to the endoplasmic reticulum membrane. The enzyme 1-acyl-sn-glycerol-3-phosphate acyltransferase converts LPA into phosphatidic acid (1,2-diacyl-sn-glycerol 3-phosphate) by esterifying an acyl-group to the sn-2 position of the glycerol backbone. Next, magnesium-dependent phosphatidate phosphatase catalyzes the conversion of phosphatidic acid into diacylglycerol. Last, the enzyme diacylglycerol O-acyltransferase synthesizes triacylglycerol from diacylglycerol and a fatty acyl-CoA.

## Reactions
1. NADH + Dihydroxyacetone phosphate + Hydrogen Ion => NAD + Glycerol 3-phosphate; catalyst: Glycerol-3-phosphate dehydrogenase [NAD(+)], cytoplasmic (Gpd1l)
2. Octanoyl-CoA + Glycerol 3-phosphate => Coenzyme A + LPA(8:0/0:0); catalyst: Glycerol-3-phosphate acyltransferase 2, mitochondrial (Gpat2)
3. Transport: LPA(8:0/0:0) [Mitochondrial Outer Membrane] => LPA(8:0/0:0) [Endoplasmic Reticulum Membrane]
4. LPA(8:0/0:0) + Heptadecanoyl-CoA => Coenzyme A + PA(8:0/17:0); catalyst: 1-acylglycerol-3-phosphate O-acyltransferase 1
5. Water + PA(8:0/17:0) => Phosphate + DG(8:0/17:0/0:0); catalyst: Lipin 2
6. Isotetracosanoyl-CoA + DG(8:0/17:0/0:0) => Coenzyme A + TG(8:0/17:0/i-24:0); catalyst: Diacylglycerol O-acyltransferase (Dgat1)

## Linked pathways
Glycolysis via Dihydroxyacetone phosphate

## Proteins
Glycerol-3-phosphate dehydrogenase [NAD(+)] (Gpd1l, D3ZAP9); Glycerol-3-phosphate acyltransferase 2, mitochondrial (Gpat2, D3ZI76); 1-acylglycerol-3-phosphate O-acyltransferase 1; Lipin 2; Diacylglycerol O-acyltransferase 1 (Dgat1, Q9ERM3)

## Metabolites
Coenzyme A; DG(8:0/17:0/0:0); Dihydroxyacetone phosphate; Glycerol 3-phosphate; Heptadecanoyl-CoA; Hydrogen Ion; Isotetracosanoyl-CoA; LPA(8:0/0:0); NAD; NADH; Octanoyl-CoA; PA(8:0/17:0); Phosphate; TG(8:0/17:0/i-24:0); Water